Pathway: Chlorocyclohexane and chlorobenzene degradation - Brucella melitensis NI
KEGG pathway bmw00361
Organism: Brucella melitensis NI (Prokaryotes > Bacteria > Alphaproteobacteria > Brucella)
Genes are placed on KEGG's reference pathway by orthology. The organism may not use every step.
Class: Metabolism > Xenobiotics biodegradation and metabolism

Reactions:
  Chloroacetic acid => Glycolate. Chloroacetic acid + H2O <=> Glycolate + Hydrochloric acid (R05287, EC 3.8.1.2). Catalysed by 2-haloacid dehalogenase: BMNI_I0503, BMNI_I0575.
  4-Chlorocatechol => 5-Chloro-2-hydroxymuconic semialdehyde. 4-Chlorocatechol + Oxygen <=> 5-Chloro-2-hydroxymuconic semialdehyde (R05406, EC 1.13.11.2). Catalysed by catechol 2,3-dioxygenase: BMNI_I0834.
